One subsystem of 242750.0 (lanl/friendlyNets), a genome-scale metabolic model of Hallella bergensis: 59 reactions and 38 genes.
The model file names no subsystems; reactions are grouped by the subsystem or pathway that their identifiers have in BiGG, VMH, KEGG or MetaCyc, so a group may be only a fragment of its pathway.

reaction | equation | compartment | EC | gene rule | PMID
XTP pyrophosphohydrolase | XTP + H2O -> XMP + PPi + 2 H+ | cytosol | 3.6.1.-, 3.6.1.19, 3.6.1.66 | EFA45199.1 | -
Xanthosine-5'-phosphate:L-glutamine amido-ligase (AMP-forming) | L-Glutamine + H2O + ATP + XMP -> PPi + AMP + L-Glutamate + 3 H+ + GMP | cytosol | 6.3.5.2 | EFA42765.1 or EFA42765.1 | -
Guanosine 5'-monophosphate phosphohydrolase | GMP + H2O -> Guanosine + Phosphate | cytosol | 3.1.3.5 | EFA44038.1 or EFA45046.1 or EFA44901.1 or EFA45492.1 or EFA45493.1 | -
guanosine:phosphate alpha-D-ribosyltransferase | Phosphate + Guanosine <-> Guanine + Ribose 1-phosphate | cytosol | 2.4.2.1, 2.4.2.15 | EFA45416.1 or EFA44707.1 | -
GMP:diphosphate 5-phospho-alpha-D-ribosyltransferase | PRPP + Guanine -> PPi + H+ + GMP | cytosol | 2.4.2.22, 2.4.2.7, 2.4.2.8 | EFA43272.1 | -
ATP:GMP phosphotransferase | ATP + H+ + GMP <-> ADP + GDP | cytosol | 2.7.4.8 | EFA45064.1 | -
Deoxyguanosine:orthophosphate ribosyltransferase | Phosphate + Deoxyguanosine <-> Guanine + deoxyribose-1-phosphate | cytosol | 2.4.2.1, 2.4.2.4 | EFA45416.1 or EFA44707.1 | -
Guanine aminohydrolase | H2O + H+ + Guanine -> NH3 + XAN | cytosol | 3.5.4.3 | EFA45135.1 | -
Xanthosine:orthophosphate ribosyltransferase | Phosphate + Xanthosine <-> XAN + Ribose 1-phosphate | cytosol | 2.4.2.-, 2.4.2.1 | EFA45416.1 or EFA44707.1 | -
inosine:phosphate alpha-D-ribosyltransferase | Phosphate + Inosine <-> Ribose 1-phosphate + HYXN | cytosol | 2.4.2.1, 2.4.2.15 | EFA45416.1 or EFA44707.1 | -
IMP:diphosphate phospho-D-ribosyltransferase | PRPP + HYXN -> IMP + PPi + H+ | cytosol | 2.4.2.8 | EFA43272.1 | -
IMP:L-aspartate ligase (GDP-forming) | GTP + L-Aspartate + IMP -> Phosphate + GDP + 2 H+ + Adenylosuccinate | cytosol | 6.3.4.4 | EFA44692.1 | -
N6-(1,2-dicarboxyethyl)AMP AMP-lyase (fumarate-forming) | Adenylosuccinate <-> Fumarate + AMP | cytosol | 4.3.2.2 | EFA44000.1 or EFA44000.1 | -
1-(5'-Phosphoribosyl)-5-amino-4-(N-succinocarboxamide)-imidazole AMP-lyase | SAICAR <-> H+ + Fumarate + AICAR | cytosol | 4.3.2.2 | EFA44000.1 | -
1-(5'-Phosphoribosyl)-5-amino-4-imidazolecarboxamide:pyrophosphate phosphoribosyltransferase | AICAR + PPi + H+ <-> 5-Amino-4-imidazolecarboxyamide + PRPP | cytosol | 2.4.2.7 | EFA45302.1 | -
AMP:diphosphate phospho-D-ribosyltransferase | PRPP + Adenine -> PPi + AMP + H+ | cytosol | 2.4.2.7, 2.4.2.8 | EFA45302.1 | -
5-phosphoribosylamine:diphosphate phospho-alpha-D-ribosyltransferase (glutamate-amidating) | H2O + L-Glutamine + PRPP -> 5-Phosphoribosylamine + PPi + L-Glutamate + H+ | cytosol | 2.4.2.14 | EFA44303.1 | -
5-Phospho-D-ribosylamine:glycine ligase (ADP-forming) | ATP + Glycine + 5-Phosphoribosylamine -> ADP + Phosphate + H+ + GAR | cytosol | 6.3.4.13 | EFA45450.1 | -
10-Formyltetrahydrofolate:5'-phosphoribosylglycinamide formyltransferase | 10-Formyltetrahydrofolate + GAR <-> H+ + Tetrahydrofolate + N-Formyl-GAR | cytosol | 2.1.2.2 | EFA43922.1 | -
10-Formyltetrahydrofolate:5'-phosphoribosyl-5-amino-4-imidazolecarboxamide formyltransferase | 10-Formyltetrahydrofolate + AICAR <-> Tetrahydrofolate + FAICAR | cytosol | 2.1.2.3 | EFA43266.1 or EFA44589.1 | -
IMP 1,2-hydrolase (decyclizing) | H2O + IMP <-> FAICAR | cytosol | 2.1.2.3, 3.5.4.10 | EFA44589.1 | -
5'-Phosphoribosylformylglycinamide:L-glutamine amido-ligase (ADP-forming) | H2O + ATP + L-Glutamine + N-Formyl-GAR -> ADP + Phosphate + L-Glutamate + H+ + 5'-Phosphoribosylformylglycinamidine | cytosol | 6.3.5.3 | EFA45018.1 and EFA45018.1 | -
2-(Formamido)-N1-(5-phosphoribosyl)acetamidine cyclo-ligase (ADP-forming) | 5'-Phosphoribosylformylglycinamidine + ATP -> AIR + ADP + Phosphate + H+ | cytosol | 6.3.3.1 | EFA43481.1 | -
Inosine 5'-monophosphate phosphohydrolase | H2O + IMP -> Phosphate + Inosine | cytosol | 3.1.3.5, 3.1.3.99 | EFA44038.1 or EFA44901.1 or EFA45492.1 or EFA45493.1 or EFA45046.1 | -
IMP:NAD+ oxidoreductase | H2O + NAD + IMP <-> NADH + H+ + XMP | cytosol | 1.1.1.205 | EFA44069.1 | -
Xanthosine 5'-phosphate phosphohydrolase | H2O + XMP -> Xanthosine + Phosphate | cytosol | 3.1.3.5 | EFA44038.1 or EFA45046.1 or EFA44901.1 or EFA45492.1 or EFA45493.1 | -
Deoxyinosine:orthophosphate ribosyltransferase | Phosphate + Deoxyinosine <-> HYXN + deoxyribose-1-phosphate | cytosol | 2.4.2.1, 2.4.2.4 | EFA45416.1 or EFA44707.1 | -
Deoxyadenosine:orthophosphate ribosyltransferase | Phosphate + Deoxyadenosine <-> deoxyribose-1-phosphate + Adenine | cytosol | 2.4.2.1 | EFA45416.1 or EFA44707.1 | -
Adenosine:phosphate alpha-D-ribosyltransferase | Phosphate + Adenosine <-> Adenine + Ribose 1-phosphate | cytosol | 2.4.2.1 | EFA45416.1 or EFA44707.1 | -
guanosine-3',5'-bis(diphosphate) 3'-diphosphohydrolase | Guanosine 3',5'-bis(diphosphate) + H2O -> GDP + PPi | cytosol | 3.1.7.2 | EFA44043.1 | -
Inosine 5'-triphosphate pyrophosphohydrolase | ITP + H2O -> PPi + 2 H+ + IMP | cytosol | 3.6.1.-, 3.6.1.19, 3.6.1.8 | EFA45199.1 | -
ATP:AMP phosphotransferase | ATP + AMP + H+ <-> 2 ADP | cytosol | 2.7.4.3 | EFA43271.1 | -
2'-Deoxyguanosine 5'-triphosphate:oxydized-thioredoxin 2'-oxidoreductase | GTP + trdrd -> H2O + dGTP + trdox | cytosol | 1.17.4.2 | EFA45541.1 | -
dGTP:pyruvate 2-O-phosphotransferase | dGTP + Pyruvate <-> dGDP + Phosphoenolpyruvate + H+ | cytosol | 2.7.1.40 | EFA45427.1 | -
dATP:pyruvate 2-O-phosphotransferase | Pyruvate + dATP <-> Phosphoenolpyruvate + H+ + dADP | cytosol | 2.7.1.40 | EFA45427.1 | -
ATP:dAMP phosphotransferase | ATP + H+ + dAMP <-> ADP + dADP | cytosol | 2.7.4.11, 2.7.4.3 | EFA43271.1 | -
ATP:(d)GMP phosphotransferase | ATP + H+ + dGMP <-> ADP + dGDP | cytosol | 2.7.4.12, 2.7.4.8 | EFA45064.1 | -
dGTP triphosphohydrolase | H2O + dGTP <-> Deoxyguanosine + Triphosphate | cytosol | 3.1.5.1 | EFA42932.1 | -
ATP:deoxyguanosine 5'-phosphotransferase | ATP + Deoxyguanosine -> ADP + H+ + dGMP | cytosol | 2.7.1.113 | (EFA44933.1 or EFA44932.1) and (EFA44933.1 or EFA44932.1) | -
2'-Deoxyguanosine 5'-monophosphate phosphohydrolase | dGMP + H2O -> Deoxyguanosine + Phosphate | cytosol | 3.1.3.5 | EFA44038.1 or EFA44901.1 or EFA45492.1 or EFA45493.1 or EFA45046.1 | -
2'-Deoxyguanosine 5'-triphosphate diphosphohydrolase | H2O + dGTP -> PPi + 2 H+ + dGMP | cytosol | 3.6.1.-, 3.6.1.19 | EFA43531.1 | -
Adenosine 5'-monophosphate phosphohydrolase | H2O + AMP -> Phosphate + Adenosine | cytosol | 3.1.3.5 | EFA44901.1 or EFA45492.1 or EFA45493.1 or EFA44038.1 | -
5-carboxyamino-1-(5-phospho-D-ribosyl)imidazole carboxymutase | 5-phosphoribosyl-5-carboxyaminoimidazole <-> 5'-Phosphoribosyl-4-carboxy-5-aminoimidazole | cytosol | 5.4.99.18 | EFA45266.1 | -
1-(5-Phosphoribosyl)-5-amino-4-carboxyimidazole:L-aspartate ligase (ADP-forming) | 5'-Phosphoribosyl-4-carboxy-5-aminoimidazole + ATP + L-Aspartate -> SAICAR + ADP + Phosphate + H+ | cytosol | 6.3.2.6 | EFA43478.1 | -
ADPribose ribophosphohydrolase | ADPribose + H2O -> AMP + 2 H+ + ribose-5-phosphate | cytosol | 3.6.1.-, 3.6.1.13, 3.6.1.21 | EFA43939.1 | -
GTP:pyruvate 2-O-phosphotransferase | Pyruvate + GTP -> GDP + Phosphoenolpyruvate + H+ | cytosol | 2.7.1.40 | EFA45427.1 | -
ATP:GTP 3'-diphosphotransferase | ATP + GTP -> Guanosine 5'-triphosphate,3'-diphosphate + AMP + 2 H+ | cytosol | 2.7.6.5 | EFA44043.1 or EFA43305.1 | -
2',3'-Cyclic AMP 3'-nucleotidohydrolase | 2',3'-Cyclic AMP + H2O -> 3'-AMP + H+ | cytosol | 3.1.4.16 | EFA44901.1 | -
2',3'-Cyclic GMP 3'-nucleotidohydrolase | 2',3'-Cyclic GMP + H2O -> Gp + H+ | cytosol | 3.1.4.16 | EFA44901.1 | -
GTP phosphohydrolase (vesicle-releasing) | H2O + GTP -> Phosphate + GDP + H+ | cytosol | 3.6.1.15, 3.6.1.5, 3.6.5.1 | EFA43991.1 | -
GTP diphosphohydrolase (diphosphate-forming) | H2O + GTP -> PPi + 2 H+ + GMP | cytosol | 3.6.1.19, 3.6.1.8 | EFA43531.1 | -
2'-Deoxyguanosine 5'-diphosphate:oxidized-thioredoxin 2'-oxidoreductase | GDP + trdrd -> H2O + dGDP + trdox | cytosol | 1.17.4.1 | EFA43363.1 or EFA44970.1 | -
ATP diphosphohydrolase (diphosphate-forming) | H2O + ATP -> PPi + AMP + 2 H+ | cytosol | 3.6.1.8 | EFA43531.1 | -
2'-Deoxyinosine-5'-triphosphate pyrophosphohydrolase | dITP + H2O -> dIMP + PPi + 2 H+ | cytosol | 3.6.1.-, 3.6.1.19 | EFA45199.1 | -
2'-Deoxyadenosine 5'-triphosphate:oxydized-thioredoxin 2'-oxidoreductase | ATP + trdrd -> H2O + dATP + trdox | cytosol | 1.17.4.2 | EFA45541.1 | -
rxn04457 | 5-Hydroxy-2-oxo-4-ureido-2,5-dihydro-1H-imidazole-5-carboxylate -> (R)-Allantoin + CO2 | cytosol | - | - | -
ATP:GDP phosphotransferase | ATP + GDP -> ADP + GTP | cytosol | 2.7.4.6 | - | -
ATP:deoxyadenosine 5'-phosphotransferase | ATP + Deoxyadenosine -> dAMP + ADP + H+ | cytosol | 2.7.1.76 | (EFA44933.1 or EFA44932.1) and (EFA44933.1 or EFA44932.1) | -
2'-Deoxyadenosine 5'-monophosphate phosphohydrolase | H2O + dAMP -> Phosphate + Deoxyadenosine | cytosol | 3.1.3.5 | EFA45046.1 or EFA44901.1 or EFA45492.1 or EFA45493.1 or EFA44038.1 | -

Genes: EFA43272.1, EFA45416.1, EFA44707.1, EFA44000.1, EFA45302.1, EFA45199.1, EFA44043.1, EFA43271.1, EFA44038.1, EFA45046.1, EFA44901.1, EFA45492.1, EFA45493.1, EFA45427.1, EFA42765.1, EFA45541.1, EFA44933.1, EFA44932.1, EFA44303.1, EFA44692.1, EFA42932.1, EFA45064.1, EFA43478.1, EFA44589.1, EFA45266.1, EFA43939.1, EFA45450.1, EFA43305.1, EFA43481.1, EFA43266.1, EFA44069.1, EFA43991.1, EFA43531.1, EFA45018.1, EFA43363.1, EFA44970.1, EFA45135.1, EFA43922.1

Subsystem: Purine metabolism